Pathway: One carbon pool by folate - Streptococcus thermophilus JIM 8232
KEGG pathway stu00670
Organism: Streptococcus thermophilus JIM 8232 (Prokaryotes > Bacteria > Bacilli > Streptococcus)
Derived from the reference map by orthology, which does not show that the pathway is active here.
Only part of this genome's gene assignments is listed here.
Class: Metabolism > Metabolism of cofactors and vitamins

C1-unit interconversion, prokaryotes (module M00140, complete in this genome):
1) Tetrahydrofolate <=> 5,10-Methylenetetrahydrofolate. 5,10-Methylenetetrahydrofolate + Glycine + H2O <=> Tetrahydrofolate + L-Serine (R00945, EC 2.1.2.1). Catalysed by glycine hydroxymethyltransferase: glyA (STH8232_0947), glyA-1 (STH8232_0949).
2) 5,10-Methylenetetrahydrofolate <=> 5,10-Methenyltetrahydrofolate. 5,10-Methylenetetrahydrofolate + NADP+ <=> 5,10-Methenyltetrahydrofolate + NADPH (R01220, EC 1.5.1.5). Catalysed by methylenetetrahydrofolate dehydrogenase (NADP+) / methenyltetrahydrofolate cyclohydrolase: folD (STH8232_0802).
3) 5,10-Methenyltetrahydrofolate <=> 10-Formyltetrahydrofolate. 5,10-Methenyltetrahydrofolate + H2O <=> 10-Formyltetrahydrofolate + H+ (R01655, EC 3.5.4.9). Catalysed by methylenetetrahydrofolate dehydrogenase (NADP+) / methenyltetrahydrofolate cyclohydrolase: folD.
4) 10-Formyltetrahydrofolate <=> Tetrahydrofolate. Tetrahydrofolate + Formate + ATP <=> ADP + Orthophosphate + 10-Formyltetrahydrofolate (R00943, EC 6.3.4.3). Catalysed by formate--tetrahydrofolate ligase: fhs (STH8232_0974).

Methionine degradation (module M00035, partly present):
1) L-Methionine => S-Adenosyl-L-methionine. Orthophosphate + Diphosphate + S-Adenosyl-L-methionine <=> ATP + L-Methionine + H2O (R00177, EC 2.5.1.6). Catalysed by S-adenosylmethionine synthetase: metK (STH8232_1369).
2) S-Adenosyl-L-methionine => S-Adenosyl-L-homocysteine. S-Adenosyl-L-methionine + DNA cytosine <=> S-Adenosyl-L-homocysteine + 5-Methylcytosine in DNA (R04858, EC 2.1.1.37). Catalysed by DNA (cytosine-5)-methyltransferase 1: STH8232_0659.
3) S-Adenosyl-L-homocysteine => L-Homocysteine. S-Adenosyl-L-homocysteine + H2O <=> Adenosine + L-Homocysteine (R00192, EC 3.13.2.1). Catalysed by adenosylhomocysteinase: STH8232_0391.
4) L-Serine + L-Homocysteine => L-Cystathionine. Reaction R01290.

Further reactions:
- 5,10-Methylenetetrahydrofolate <=> Dihydrofolate. dUMP + 5,10-Methylenetetrahydrofolate <=> Dihydrofolate + dTMP (R02101, EC 2.1.1.45). Catalysed by thymidylate synthase: thyA (STH8232_0762).
- Dihydrofolate <=> Tetrahydrofolate. Tetrahydrofolate + NAD+ <=> Dihydrofolate + NADH + H+ (R00936, EC 1.5.1.3). Catalysed by dihydrofolate reductase: folA (STH8232_0763).
- Dihydrofolate <=> Tetrahydrofolate. Tetrahydrofolate + NADP+ <=> Dihydrofolate + NADPH + H+ (R00939, EC 1.5.1.3). Catalysed by dihydrofolate reductase: folA.
- 5,10-Methylenetetrahydrofolate => 5-Methyltetrahydrofolate. 5-Methyltetrahydrofolate + NAD+ <=> 5,10-Methylenetetrahydrofolate + NADH + H+ (R07168, EC 1.5.1.54). Catalysed by methylenetetrahydrofolate reductase (NADH): metF (STH8232_0969).
- Folinic acid => 5,10-Methenyltetrahydrofolate. ATP + Folinic acid + H+ <=> ADP + Orthophosphate + 5,10-Methenyltetrahydrofolate (R02301, EC 6.3.3.2). Catalysed by 5-formyltetrahydrofolate cyclo-ligase: STH8232_2118.
- 5,10-Methenyltetrahydrofolate => Tetrahydrofolate. 5'-Phosphoribosylglycinamide + 5,10-Methenyltetrahydrofolate + H2O <=> 5'-Phosphoribosyl-N-formylglycinamide + Tetrahydrofolate (R04326, EC 2.1.2.2). Catalysed by phosphoribosylglycinamide formyltransferase 1: purN (STH8232_0052).
- 10-Formyltetrahydrofolate <=> Tetrahydrofolate. 10-Formyltetrahydrofolate + 5'-Phosphoribosylglycinamide <=> Tetrahydrofolate + 5'-Phosphoribosyl-N-formylglycinamide (R04325, EC 2.1.2.2). Catalysed by phosphoribosylglycinamide formyltransferase 1: purN.
- 10-Formyltetrahydrofolate <=> Tetrahydrofolate. 10-Formyltetrahydrofolate + 1-(5'-Phosphoribosyl)-5-amino-4-imidazolecarboxamide <=> Tetrahydrofolate + 1-(5'-Phosphoribosyl)-5-formamido-4-imidazolecarboxamide (R04560, EC 2.1.2.3). Catalysed by phosphoribosylaminoimidazolecarboxamide formyltransferase / IMP cyclohydrolase: purH (STH8232_0053).
- L-Homocysteine => L-Methionine. S-Methyl-L-methionine + L-Homocysteine <=> 2 L-Methionine (R11063, EC 2.1.1.10). Catalysed by homocysteine S-methyltransferase: mmuM (STH8232_0768).
- Folate => Tetrahydrofolate. Tetrahydrofolate + 2 NAD+ <=> Folate + 2 NADH + 2 H+ (R00937, EC 1.5.1.3). Catalysed by dihydrofolate reductase: folA.
- Folate => Tetrahydrofolate. Tetrahydrofolate + 2 NADP+ <=> Folate + 2 NADPH + 2 H+ (R00940, EC 1.5.1.3). Catalysed by dihydrofolate reductase: folA.
- Folate <=> Dihydrofolate. Dihydrofolate + NAD+ <=> Folate + NADH + H+ (R02235, EC 1.5.1.3). Catalysed by dihydrofolate reductase: folA.
- Folate <=> Dihydrofolate. Dihydrofolate + NADP+ <=> Folate + NADPH + H+ (R02236, EC 1.5.1.3). Catalysed by dihydrofolate reductase: folA.

Other genes on the map:
- acoL (STH8232_1235): acetoin/pyruvate dehydrogenase complex, E3 component, dihydrolipoamide dehydrogenase [K00382; EC 1.8.1.4]

Modules complete in this genome:
- C1-unit interconversion, prokaryotes (M00140)
